Lactobacillus casei KL1-Liu (Tjmoutinho/Lactobacillus): Porphyrin and chlorophyll metabolism
Organism: Lacticaseibacillus casei
14 reactions and 3 genes.
The model file names no subsystems; reactions are grouped by the subsystem or pathway that their identifiers have in BiGG, VMH, KEGG or MetaCyc, so a group may be only a fragment of its pathway.

- ATP + L-Glutamate + tRNA-Glu => PPi + AMP + H+ + L-Glutamyl-tRNA-Glu in the cytosol. L-Glutamate:tRNA(Glu) ligase (AMP-forming) (EC 6.1.1.17, 6.1.1.24), encoded by 1582_._26_._peg_._1580.
- O2 + 2 H+ + CoproporphyrinogenIII <=> 2 H2O + 2 CO2 + ProtoporphyrinogenIX in the cytosol. Coproporphyrinogen:oxygen oxidoreductase(decarboxylating) (EC 1.3.3.3), encoded by 1582_._26_._peg_._1676.
- Protoporphyrin + Fe2+ <=> Heme + 2 H+ in the cytosol. protoheme ferro-lyase (protoporphyrin-forming) (EC 4.99.1.1), encoded by 1582_._26_._peg_._8.
- ATP + H+ + Cobinamide => Triphosphate + Adenosyl cobinamide in the cytosol. ATP:cobinamide Cobeta-adenosyltransferase (EC 2.5.1.17), no gene assigned.
- ATP + Adenosyl cobinamide => ADP + H+ + Adenosyl cobinamide phosphate in the cytosol. Adenosyl cobinamide kinase (EC 2.7.1.156), no gene assigned.
- GTP + Adenosyl cobinamide phosphate => PPi + H+ + Adenosylcobinamide-GDP in the cytosol. Adenosyl cobinamide phosphate guanyltransferase (EC 2.7.7.62), no gene assigned.
- alpha-Ribazole + Adenosylcobinamide-GDP => H+ + GMP + Calomide in the cytosol. Adenosylcobalamin 5'-phosphate synthase (EC 2.7.8.26), no gene assigned.
- Nicotinate ribonucleotide + Dimethylbenzimidazole => H+ + Niacin + alpha-Ribazole 5'-phosphate in the cytosol. Nicotinate-nucleotide:dimethylbenzimidazole phospho-D-ribosyltransferase (EC 2.4.2.21), no gene assigned.
- H2O + alpha-Ribazole 5'-phosphate => Phosphate + alpha-Ribazole in the cytosol. alpha-ribazole 5-phosphate phosphatase (EC 3.1.3.73), no gene assigned.
- 6 H2O + 2 Protoporphyrin => 3 O2 + 2 ProtoporphyrinogenIX in the cytosol. Protoporphyrinogen-IX:oxygen oxidoreductase (EC 1.3.3.4), no gene assigned.
- 4 CO2 + CoproporphyrinogenIII => 4 H+ + UroporphyrinogenIII in the cytosol. Uroporphyrinogen-III carboxy-lyase (EC 4.1.1.37), no gene assigned.
- 2 S-Adenosyl-L-methionine + UroporphyrinogenIII => 2 S-Adenosyl-homocysteine + H+ + Precorrin 2 in the cytosol. S-Adenosyl-L-methionine:uroporphyrin-III C-methyltransferase (EC 2.1.1.107), no gene assigned.
- NAD + Precorrin 2 => NADH + 2 H+ + Sirohydrochlorin in the cytosol. S-Adenosyl-L-methionine:uroporphyrin-III C-methyltransferase (EC 1.3.1.76), no gene assigned.
- Sirohydrochlorin + Fe2+ => 2 H+ + Siroheme in the cytosol. S-Adenosyl-L-methionine:uroporphyrin-III C-methyltransferase (EC 4.99.1.4), no gene assigned.